Glyoxylate and dicarboxylate metabolism in Escherichia coli P0302308 1
Subsystem of AGORA2 Escherichia coli P0302308 1, a genome-scale metabolic model of Escherichia coli P0302308 1, version 2.01. It holds 17 reactions and 26 genes.

1. Formate Dehydrogenase (FDH), EC 1.2.1.2
   Formate + NAD+ => CO2 + NADH  (cytosol)
   Genes: ECP03023081_RS11735 or (ECP03023081_RS11720 or ECP03023081_RS11725) or ECP03023081_RS11730 or ECP03023081_RS11865 or ECP03023081_RS24425 or ECP03023081_RS24415 or ECP03023081_RS24420 or ECP03023081_RS11940 or ECP03023081_RS24435

2. Glycolaldehyde dehydrogenase (GCALDDr), EC 1.2.1.21
   glycolaldehyde + H2O + NAD+ <=> glycolate + 2 H+ + NADH  (cytosol)
   Genes: ECP03023081_RS11375

3. Glycolate oxidase (GLYCTO1), EC 1.1.3.15
   glycolate + O2 => glyoxylate + Hydrogen peroxide  (cytosol)
   Genes: ECP03023081_RS19755 and unknown gene

4. glyoxalate carboligase (GLXCL), EC 4.1.1.47
   2 glyoxylate + H+ => 2-Hydroxy-3-oxopropanoate + CO2  (cytosol)
   Genes: ECP03023081_RS05490

5. hydroxypyruvate isomerase (HPYRI), EC 5.3.1.22
   3-hydroxypyruvate <=> 2-Hydroxy-3-oxopropanoate  (cytosol)
   Genes: ECP03023081_RS05495 or ECP03023081_RS18315

6. tartronate semialdehyde reductase irreversible (TRSAR)
   2-Hydroxy-3-oxopropanoate + H+ + NADH => D-glycerate + NAD+  (cytosol)
   Genes: ECP03023081_RS05500 or ECP03023081_RS20525

7. tartronate semialdehyde reductase, NADP (TRSARry), EC 1.1.1.60
   2-Hydroxy-3-oxopropanoate + H+ + NADPH <=> D-glycerate + NADP+  (cytosol)
   Genes: ECP03023081_RS05500 or ECP03023081_RS20525

8. Glyoxylate synthase, reversible (GLXS), EC 2.3.3.9
   CoA + H+ + L-malate <=> Acetyl-CoA + glyoxylate + H2O  (cytosol)
   Genes: 1116153.3.3927_45.peg or 1116153.3.4964_44.peg

9. Glycolate oxidase (GLYCTO2), EC 1.1.3.15
   glycolate + Ubiquinone-8 => glyoxylate + Ubiquinol-8  (cytosol)
   Genes: ECP03023081_RS19755 and ECP03023081_RS19745 and ECP03023081_RS19750

10. Glycolate oxidase (GLYCTO3), EC 1.1.3.15
   glycolate + Menaquinone 8 => glyoxylate + Menaquinol 8  (cytosol)
   Genes: ECP03023081_RS19750 and ECP03023081_RS19745 and ECP03023081_RS19755

11. Glycolate oxidase (GLYCTO4), EC 1.1.3.15
   2-Demethylmenaquinone 8 + glycolate => 2-Demethylmenaquinol 8 + glyoxylate  (cytosol)
   Genes: ECP03023081_RS19745 and ECP03023081_RS19755 and ECP03023081_RS19750

12. lacaldehyde reductase (S-propane-1,2-diol forming) (LCARS), EC 1.1.1.77
   H+ + (S)-lactaldehyde + NADH <=> (S)-propane-1,2-diol + NAD+  (cytosol)
   Genes: ECP03023081_RS18645

13. Phosphoglycolate Phosphatase (PGLYCP), EC 3.1.3.18
   2-phosphonatoglycolate(3-) + H2O => glycolate + phosphate  (cytosol)
   Genes: ECP03023081_RS22425

14. (R,R)-tartrate carboxy-lyase (D-glycerate-forming), irreversible (TARCGLYLi)
   H+ + L-tartrate => CO2 + D-glycerate  (cytosol)
   Genes: ECP03023081_RS13445 and ECP03023081_RS13445

15. L(+)-tartrate dehydratase (TARTD), EC 4.2.1.32
   L-tartrate => H2O + Oxaloacetate  (cytosol)
   Genes: ECP03023081_RS20205 or ECP03023081_RS20200

16. tartrate dehydrogenase (TARTRDH), EC 1.1.1.93
   NAD+ + L-tartrate <=> H+ + NADH + Oxaloglycolate  (cytosol)
   Genes: ECP03023081_RS13445 and ECP03023081_RS13445

17. meso-Tartaric acid:NAD+ oxidoreductase (TARTRDH2), EC 1.1.1.93
   NAD+ + meso-Tartrate <=> H+ + NADH + Oxaloglycolate  (cytosol)
   Genes: ECP03023081_RS13445 and ECP03023081_RS13445

Genes: ECP03023081_RS11735, ECP03023081_RS11720, ECP03023081_RS11725, ECP03023081_RS11730, ECP03023081_RS11865, ECP03023081_RS24425, ECP03023081_RS24415, ECP03023081_RS24420, ECP03023081_RS11940, ECP03023081_RS24435, ECP03023081_RS11375, ECP03023081_RS05490, 1116153.3.3927_45.peg, 1116153.3.4964_44.peg, ECP03023081_RS19755, ECP03023081_RS19745, ECP03023081_RS19750, ECP03023081_RS05495, ECP03023081_RS18315, ECP03023081_RS18645, ECP03023081_RS22425, ECP03023081_RS13445, ECP03023081_RS20205, ECP03023081_RS20200, ECP03023081_RS05500, ECP03023081_RS20525